Transport, extracellular in Cupriavidus gilardii CR3
Subsystem of KBase model GCF_001281465.1, a genome-scale metabolic model of Cupriavidus gilardii CR3. It holds 4 reactions and 4 genes.
The model file names no subsystems; reactions are grouped by the subsystem or pathway that their identifiers have in BiGG, VMH, KEGG or MetaCyc, so a group may be only a fragment of its pathway.

reaction | equation | compartment | EC | gene rule | PMID
L-lactate reversible transport via proton symport | H+ [extracellular space] + L-Lactate [extracellular space] <-> H+ [cytosol] + L-Lactate [cytosol] | several | - | CR3_RS10335 and CR3_RS16445 | -
L-lysine reversible transport via proton symport | L-Lysine [extracellular space] + H+ [extracellular space] <-> L-Lysine [cytosol] + H+ [cytosol] | several | - | CR3_RS24455 | -
phosphate transport in/out via three Na+ symporter | Phosphate [extracellular space] + 3 Na+ [extracellular space] <-> Phosphate [cytosol] + 3 Na+ [cytosol] | several | 2.A.58.-.- | CR3_RS01735 | -
calcium transport in/out via proton antiporter | Ca2+ [extracellular space] + H+ [cytosol] -> Ca2+ [cytosol] + H+ [extracellular space] | several | 2.A.19.-.- | - | -